One subsystem of blankName (saracardoso/Metabolic_Models), a genome-scale metabolic model of Homo sapiens: 62 reactions and 18 genes.

1. MAR03925, EC 1.5.1.34
   dihydrobiopterin + H+ + NADH <=> NAD+ + tetrahydrobiopterin  (cytosol)
   Genes: QDPR
   Evidence: PMID 7317032
   KEGG R01793; MetaNetX MNXR107172, MNXR97436

2. MAR04654, EC 1.5.1.3
   folate + NADH => dihydrofolate + NAD+  (cytosol)
   Genes: DHFR2 or DHFR
   Evidence: PMID 15153070, 1631094, 6882460
   KEGG R02235; MetaNetX MNXR97399 Closed in the default model.

3. MAR04332, EC 1.5.1.3
   dihydrofolate + H+ + NADH <=> NAD+ + THF  (cytosol)
   Genes: DHFR2 or DHFR
   Evidence: PMID 15153070, 1631094, 6882460
   KEGG R00936; MetaNetX MNXR97402

4. MAR03972
   formaldehyde + THF => 5,10-methylene-THF + H2O  (cytosol)
   KEGG R09093 Closed in the default model.

5. MAR04446, EC 1.5.1.20
   5,10-methylene-THF + 2 H+ + NADPH => 5-methyl-THF + NADP+  (cytosol)
   Genes: MTHFR
   Evidence: PMID 7920641
   KEGG R01224; MetaNetX MNXR101752 Closed in the default model.

6. MAR04448, EC 1.5.1.20
   5,10-methylene-THF + 2 H+ + NADH => 5-methyl-THF + NAD+  (cytosol)
   Genes: MTHFR
   Evidence: PMID 1119805, 2383427
   KEGG R07168; MetaNetX MNXR101751

7. MAR04338, EC 3.5.4.9, 6.3.4.3
   ATP + formate + THF => 10-formyl-THF + ADP + Pi  (cytosol)
   Genes: MTHFD1
   Evidence: PMID 12024029, 16171773, 3053686
   KEGG R00943; MetaNetX MNXR99672

8. MAR04336, EC 1.5.1.6
   10-formyl-THF + H2O + NADP+ => CO2 + H+ + NADPH + THF  (cytosol)
   Genes: ALDH1L2 or ALDH1L1
   Evidence: PMID 10204077, 12065246, 2733692, 3196754
   KEGG R00941; MetaNetX MNXR99670 Closed in the default model.

9. MAR08108, EC 6.3.2.17
   4 ATP + 4 glutamate + THF => 4 ADP + 4 H+ + pentaglutamyl-folate(THF) + 4 Pi  (cytosol)
   Genes: FPGS
   MetaNetX MNXR99625

10. MAR08109, EC 6.3.2.17
   ATP + glutamate + pentaglutamyl-folate(THF) => ADP + H+ + hexaglutamyl-folate(THF) + Pi  (cytosol)
   Genes: FPGS
   MetaNetX MNXR99626

11. MAR08110, EC 6.3.2.17
   ATP + glutamate + hexaglutamyl-folate(THF) => ADP + H+ + heptaglutamyl-folate(THF) + Pi  (cytosol)
   Genes: FPGS
   MetaNetX MNXR99627

12. MAR04503, EC 3.5.4.9
   10-formyl-THF + H+ <=> 5,10-methenyl-THF + H2O  (cytosol)
   Genes: MTHFD1
   Evidence: PMID 12937168, 16171773, 3053686
   KEGG R01655; MetaNetX MNXR101748

13. MAR03929, EC 4.3.1.4
   5,10-methenyl-THF + NH3 => 5-formiminotetrahydrofolate + H+  (cytosol)
   Genes: FTCD
   Evidence: PMID 10673422, 10773664, 14697341, 15272307, 7050870
   KEGG R02302; MetaNetX MNXR99667 Closed in the default model.

14. MAR04442, EC 1.5.1.5
   5,10-methenyl-THF + NADPH => 5,10-methylene-THF + NADP+  (cytosol)
   Genes: MTHFD1
   Evidence: PMID 12937168, 14597174, 15033905, 16171773, 23838, 3053686, 8218174
   KEGG R01220; MetaNetX MNXR101749 Closed in the default model.

15. MAR08144, EC 1.5.1.5
   5,10-methenyl-THF + NADH => 5,10-methylene-THF + NAD+  (cytosol)
   Genes: MTHFD1
   KEGG R01218; MetaNetX MNXR101750 Closed in the default model.

16. MAR07908, EC 6.3.2.17
   10-formyl-THF + 4 ATP + 4 glutamate => 10-formyl-THF-glu(5) + 4 ADP + 4 H+ + 4 Pi  (cytosol)
   Genes: FPGS
   KEGG R01654; MetaNetX MNXR99631

17. MAR07910, EC 6.3.2.17
   10-formyl-THF-glu(5) + ATP + glutamate => 10-formyl-THF-glu(6) + ADP + H+ + Pi  (cytosol)
   Genes: FPGS
   MetaNetX MNXR99632

18. MAR07912, EC 6.3.2.17
   10-formyl-THF-glu(6) + ATP + glutamate => 10-formyl-THF-glu(7) + ADP + H+ + Pi  (cytosol)
   Genes: FPGS
   MetaNetX MNXR99624

19. MAR04333, EC 1.5.1.3
   dihydrofolate + H+ + NADPH => NADP+ + THF  (cytosol)
   Genes: DHFR2 or DHFR
   Evidence: PMID 15153070, 16171773, 1631094, 6882460, 962851
   KEGG R00939; MetaNetX MNXR97401 Closed in the default model.

20. MAR04655, EC 1.5.1.3
   folate + NADPH <=> dihydrofolate + NADP+  (cytosol)
   Genes: DHFR2 or DHFR
   Evidence: PMID 15153070, 16171773, 1631094, 4396284, 6882460, 962851
   KEGG R02236; MetaNetX MNXR97400

21. MAR08105, EC 6.3.2.17
   4 ATP + dihydrofolate + 4 glutamate => 4 ADP + 4 H+ + pentaglutamyl-folate(DHF) + 4 Pi  (cytosol)
   Genes: FPGS
   MetaNetX MNXR99628

22. MAR08106, EC 6.3.2.17
   ATP + glutamate + pentaglutamyl-folate(DHF) => ADP + H+ + hexaglutamyl-folate(DHF) + Pi  (cytosol)
   Genes: FPGS
   MetaNetX MNXR99629

23. MAR08107, EC 6.3.2.17
   ATP + glutamate + hexaglutamyl-folate(DHF) => ADP + H+ + heptaglutamyl-folate(DHF) + Pi  (cytosol)
   Genes: FPGS
   MetaNetX MNXR99630

24. MAR04656, EC 1.5.1.3
   folate + NADPH => dihydrofolate + NADP+  (mitochondria)
   Genes: DHFR2 or DHFR
   Evidence: PMID 15153070, 16171773, 1631094, 4396284, 6882460, 962851
   KEGG R02236; MetaNetX MNXR97400 Closed in the default model.

25. MAR04335, EC 1.5.1.3
   dihydrofolate + H+ + NADPH => NADP+ + THF  (mitochondria)
   Genes: DHFR2 or DHFR
   Evidence: PMID 15153070, 16171773, 1631094, 6882460, 962851
   KEGG R00939; MetaNetX MNXR97401 Closed in the default model.

26. MAR03923, EC 1.8.1.4, 2.1.2.10
   glycine + NAD+ + THF => 5,10-methylene-THF + CO2 + H+ + NADH + NH3  (mitochondria)
   Genes: DLD and GCSH and AMT and GLDC
   Evidence: PMID 7916605
   KEGG R01221; MetaNetX MNXR100330 Closed in the default model.

27. MAR04340, EC 3.5.4.9, 6.3.4.3
   ATP + formate + THF => 10-formyl-THF + ADP + Pi  (mitochondria)
   Genes: MTHFD2 or MTHFD1L or MTHFD2L
   Evidence: PMID 12024029, 16171773, 3053686
   KEGG R00943; MetaNetX MNXR99672 Closed in the default model.

28. MAR04505, EC 3.5.4.9
   10-formyl-THF + H+ => 5,10-methenyl-THF + H2O  (mitochondria)
   Genes: MTHFD2 or MTHFD1L or MTHFD2L
   Evidence: PMID 12937168, 16171773, 3053686
   KEGG R01655; MetaNetX MNXR101748 Closed in the default model.

29. MAR04440, EC 1.5.1.15
   5,10-methenyl-THF + NADH => 5,10-methylene-THF + NAD+  (mitochondria)
   Genes: MTHFD2 or MTHFD2L
   Evidence: PMID 12024029, 1392622, 16171773, 3258307, 8218174
   KEGG R01218; MetaNetX MNXR101750 Closed in the default model.

30. MAR04444, EC 1.5.1.5
   5,10-methenyl-THF + NADPH => 5,10-methylene-THF + NADP+  (mitochondria)
   Genes: MTHFD2 or MTHFD1 or MTHFD1L
   Evidence: PMID 12937168, 14597174, 15033905, 16171773, 23838, 3053686, 8218174
   KEGG R01220; MetaNetX MNXR101749 Closed in the default model.

31. MAR04665, EC 2.1.2.10
   5,10-methenyl-THF + H2O => 5-formyl-THF + H+  (mitochondria)
   Genes: DLD and GCSH and AMT and GLDC
   Evidence: PMID 7916605
   KEGG R02300; MetaNetX MNXR99614 Closed in the default model.

32. MAR04666, EC 6.3.3.2
   5-formyl-THF + ATP => 5,10-methenyl-THF + ADP + Pi  (mitochondria)
   Genes: MTHFS
   Evidence: PMID 12207015, 12764149, 8522195
   KEGG R02301; MetaNetX MNXR99668 Closed in the default model.

33. MAR07909, EC 6.3.2.17
   10-formyl-THF + 4 ATP + 4 glutamate => 10-formyl-THF-glu(5) + 4 ADP + 4 H+ + 4 Pi  (mitochondria)
   Genes: FPGS
   KEGG R01654; MetaNetX MNXR99631

34. MAR07911, EC 6.3.2.17
   10-formyl-THF-glu(5) + ATP + glutamate => 10-formyl-THF-glu(6) + ADP + H+ + Pi  (mitochondria)
   Genes: FPGS
   MetaNetX MNXR99632

35. MAR07913, EC 6.3.2.17
   10-formyl-THF-glu(6) + ATP + glutamate => 10-formyl-THF-glu(7) + ADP + H+ + Pi  (mitochondria)
   Genes: FPGS
   MetaNetX MNXR99646

36. MAR08115, EC 6.3.2.17
   4 ATP + 4 glutamate + THF => 4 ADP + 4 H+ + pentaglutamyl-folate(THF) + 4 Pi  (mitochondria)
   Genes: FPGS
   MetaNetX MNXR99646

37. MAR08116, EC 6.3.2.17
   ATP + glutamate + pentaglutamyl-folate(THF) => ADP + H+ + hexaglutamyl-folate(THF) + Pi  (mitochondria)
   Genes: FPGS
   MetaNetX MNXR99626

38. MAR08117, EC 6.3.2.17
   ATP + glutamate + hexaglutamyl-folate(THF) => ADP + H+ + heptaglutamyl-folate(THF) + Pi  (mitochondria)
   Genes: FPGS
   MetaNetX MNXR99627

39. MAR08112, EC 6.3.2.17
   4 ATP + dihydrofolate + 4 glutamate => 4 ADP + 4 H+ + pentaglutamyl-folate(DHF) + 4 Pi  (mitochondria)
   Genes: FPGS
   MetaNetX MNXR99628

40. MAR08113, EC 6.3.2.17
   ATP + glutamate + pentaglutamyl-folate(DHF) => ADP + H+ + hexaglutamyl-folate(DHF) + Pi  (mitochondria)
   Genes: FPGS
   MetaNetX MNXR99629

41. MAR08114, EC 6.3.2.17
   ATP + glutamate + hexaglutamyl-folate(DHF) => ADP + H+ + heptaglutamyl-folate(DHF) + Pi  (mitochondria)
   Genes: FPGS
   MetaNetX MNXR99630

42. MAR09726, EC 2.1.2.5
   5-formyl-THF + glutamate => H+ + THF + N-formyl-L-glutamate  (cytosol)
   Genes: FTCD
   KEGG R03189; MetaNetX MNXR100282 Closed in the default model.

43. MAR07922, EC 3.4.19.9
   10-formyl-THF-glu(7) + H2O => 10-formyl-THF-glu(6) + glutamate  (extracellular)
   Genes: GGH

44. MAR07921, EC 3.4.19.9
   10-formyl-THF-glu(6) + H2O => 10-formyl-THF-glu(5) + glutamate  (extracellular)
   Genes: GGH

45. MAR07920, EC 3.4.19.9
   10-formyl-THF-glu(5) + 4 H2O => 10-formyl-THF + 4 glutamate  (extracellular)
   Genes: GGH

46. MAR07925, EC 3.4.19.9
   10-formyl-THF-glu(7) + H2O => 10-formyl-THF-glu(6) + glutamate  (lysosome)
   Genes: GGH

47. MAR07919, EC 3.4.19.9
   10-formyl-THF-glu(6) + H2O => 10-formyl-THF-glu(5) + glutamate  (lysosome)
   Genes: GGH

48. MAR07916, EC 3.4.19.9
   10-formyl-THF-glu(5) + 4 H2O => 10-formyl-THF + 4 glutamate  (lysosome)
   Genes: GGH

49. MAR08139, EC 3.4.19.9
   H2O + heptaglutamyl-folate(DHF) => glutamate + hexaglutamyl-folate(DHF)  (extracellular)
   Genes: GGH

50. MAR08135, EC 3.4.19.9
   H2O + hexaglutamyl-folate(DHF) => glutamate + pentaglutamyl-folate(DHF)  (extracellular)
   Genes: GGH

51. MAR08129, EC 3.4.19.9
   4 H2O + pentaglutamyl-folate(DHF) => dihydrofolate + 4 glutamate  (extracellular)
   Genes: GGH

52. MAR08140, EC 3.4.19.9
   H2O + heptaglutamyl-folate(DHF) => glutamate + hexaglutamyl-folate(DHF)  (lysosome)
   Genes: GGH

53. MAR08136, EC 3.4.19.9
   H2O + hexaglutamyl-folate(DHF) => glutamate + pentaglutamyl-folate(DHF)  (lysosome)
   Genes: GGH

54. MAR08130, EC 3.4.19.9
   4 H2O + pentaglutamyl-folate(DHF) => dihydrofolate + 4 glutamate  (lysosome)
   Genes: GGH

55. MAR08141, EC 3.4.19.9
   H2O + heptaglutamyl-folate(THF) => glutamate + hexaglutamyl-folate(THF)  (extracellular)
   Genes: GGH

56. MAR08137, EC 3.4.19.9
   H2O + hexaglutamyl-folate(THF) => glutamate + pentaglutamyl-folate(THF)  (extracellular)
   Genes: GGH

57. MAR08132, EC 3.4.19.9
   4 H2O + pentaglutamyl-folate(THF) => 4 glutamate + THF  (extracellular)
   Genes: GGH
   KEGG R04242

58. MAR08142, EC 3.4.19.9
   H2O + heptaglutamyl-folate(THF) => glutamate + hexaglutamyl-folate(THF)  (lysosome)
   Genes: GGH

59. MAR08138, EC 3.4.19.9
   H2O + hexaglutamyl-folate(THF) => glutamate + pentaglutamyl-folate(THF)  (lysosome)
   Genes: GGH

60. MAR08133, EC 3.4.19.9
   4 H2O + pentaglutamyl-folate(THF) => 4 glutamate + THF  (lysosome)
   Genes: GGH
   KEGG R04242

61. MAR08143, EC 6.3.3.2
   5-formyl-THF + ATP => 5,10-methenyl-THF + ADP + Pi  (cytosol)
   Genes: MTHFS
   KEGG R02301; MetaNetX MNXR99672

62. MAR08758, EC 1.5.1.6
   formate + NAD+ => CO2 + NADH  (cytosol)
   Genes: ALDH1L2 or ALDH1L1
   Rhea 15986, 15985; KEGG R00519; MetaNetX MNXR99501 Closed in the default model.

Subsystem: Folate metabolism